One subsystem of Generated by homology with MetaCyc database (JunGeng/Microbiota-D3), a genome-scale metabolic model of Bacteroides uniformis ATCC 8492: 3 reactions and 3 genes.

1. trehalose synthase, EC 5.4.99.16
   alpha-maltose ⇌ alpha,alpha-trehalose  (system)
   Genes: QWU49_RS10210
   Rhea 15148; KEGG R01557

2. trehalose-6-phosphate phosphatase, EC 3.1.3.12
   alpha,alpha-trehalose 6-phosphate + H2O → phosphate + alpha,alpha-trehalose  (system)
   Genes: QWU49_RS15070
   Rhea 23420; KEGG R02778, R06228

3. phosphoglucomutase;alpha-phosphoglucomutase, EC 5.4.2.2
   alpha-D-glucopyranose 1-phosphate ⇌ D-glucose-6-phosphate  (system)
   Genes: QWU49_RS16445
   Rhea 23539; KEGG R00959

Genes: QWU49_RS10210, QWU49_RS15070, QWU49_RS16445

Subsystem: glycogen biosynthesis III (from alpha-maltose 1-phosphate)